One carbon pool by folate in Lacticaseibacillus casei
Subsystem of Lactobacillus casei strain 844_LCAS (Tjmoutinho/Lactobacillus), a genome-scale metabolic model of Lacticaseibacillus casei. It holds 11 reactions and 7 genes.
The model file names no subsystems; reactions are grouped by the subsystem or pathway that their identifiers have in BiGG, VMH, KEGG or MetaCyc, so a group may be only a fragment of its pathway.

reaction | equation | compartment | EC | gene rule | PMID
5-methyltetrahydrofolate:NADP+ oxidoreductase | NADP + 5-Methyltetrahydrofolate ⇌ NADPH + H+ + 5-10-Methylenetetrahydrofolate | cytosol | 1.5.1.20 | 1582__SBML_DOTSBML_DOT__peg.2057 | -
5,10-methylenetetrahydrofolate:NADP+ oxidoreductase | NADP + 5-10-Methylenetetrahydrofolate ⇌ NADPH + 5-10-Methenyltetrahydrofolate | cytosol | 1.5.1.5 | 1582__SBML_DOTSBML_DOT__peg.2856 and 1582__SBML_DOTSBML_DOT__peg.2856 | -
5,10-Methenyltetrahydrofolate 5-hydrolase(decyclizing) | H2O + 5-10-Methenyltetrahydrofolate ⇌ H+ + 10-Formyltetrahydrofolate | cytosol | 3.5.4.9 | 1582__SBML_DOTSBML_DOT__peg.1374 or (1582__SBML_DOTSBML_DOT__peg.2856 and 1582__SBML_DOTSBML_DOT__peg.2856) | -
Formate:tetrahydrofolate ligase (ADP-forming) | ATP + Formate + Tetrahydrofolate ⇌ ADP + Phosphate + 10-Formyltetrahydrofolate | cytosol | 6.3.4.3 | 1582__SBML_DOTSBML_DOT__peg.1374 | -
rxn03005 | 2 H+ + Tetrahydrofolate + N-Formyl-GAR ⇌ H2O + 5-10-Methenyltetrahydrofolate + GAR | cytosol | 2.1.2.2 | 1582__SBML_DOTSBML_DOT__peg.2319 | -
S-Aminomethyldihydrolipoylprotein:(6S)-tetrahydrofolate aminomethyltransferase (ammonia-forming) | H2O + 5-10-Methenyltetrahydrofolate ⇌ H+ + 5-Formyltetrahydrofolate | cytosol | 2.1.2.10 | 1582__SBML_DOTSBML_DOT__peg.2319 | -
5-Formyltetrahydrofolate:L-glutamate N-formiminotransferase | L-Glutamate + 5-Formyltetrahydrofolate ⇌ H+ + Tetrahydrofolate + N-Formyl-L-glutamate | cytosol | 2.1.2.5 | 1582__SBML_DOTSBML_DOT__peg.2842 | -
5,6,7,8-Tetrahydrofolate:NADP+ oxidoreductase | NADP + Tetrahydrofolate ⇌ NADPH + H+ + Dihydrofolate | cytosol | 1.5.1.3 | 1582__SBML_DOTSBML_DOT__peg.793 | -
Dihydrofolate:NADP+ oxidoreductase | NADP + Dihydrofolate ⇌ NADPH + H+ + Folate | cytosol | 1.5.1.3 | 1582__SBML_DOTSBML_DOT__peg.793 | -
5-Formyltetrahydrofolate cyclo-ligase (ADP-forming) | ATP + 5-Formyltetrahydrofolate → ADP + Phosphate + 5-10-Methenyltetrahydrofolate | cytosol | 6.3.3.2 | 1582__SBML_DOTSBML_DOT__peg.1870 | -
5-methyltetrahydrofolate:NAD+ oxidoreductase | NAD + 5-Methyltetrahydrofolate ⇌ NADH + H+ + 5-10-Methylenetetrahydrofolate | cytosol | 1.5.1.20 | 1582__SBML_DOTSBML_DOT__peg.2057 | -

Genes: 1582__SBML_DOTSBML_DOT__peg.2057, 1582__SBML_DOTSBML_DOT__peg.2856, 1582__SBML_DOTSBML_DOT__peg.2842, 1582__SBML_DOTSBML_DOT__peg.1374, 1582__SBML_DOTSBML_DOT__peg.1870, 1582__SBML_DOTSBML_DOT__peg.2319, 1582__SBML_DOTSBML_DOT__peg.793